Gut microbiome atlas model msp_0877: Cyanoamino acid metabolism
Organism: Massiliomicrobiota timonensis (metagenomic species pangenome msp_0877)
5 reactions.
The model file names no subsystems; reactions are grouped by the subsystem or pathway that their identifiers have in BiGG, VMH, KEGG or MetaCyc, so a group may be only a fragment of its pathway.

reaction | equation | compartment | EC | gene rule | PMID
gamma-Amino-gamma-cyanobutanoate aminohydrolase | NH3 + L-Glutamate => 2 H2O + H+ + 4-Amino-4-cyanobutanoic acid | cytosol | 3.5.5.1 | - | -
amygdalin beta-glucosidase | H2O + (R)-Amygdalin => D-Glucose + (R)-Prunasin | cytosol | 3.2.1.117 | - | -
(R)-Prunasin beta-D-glucohydrolase | H2O + (R)-Prunasin => D-Glucose + Mandelonitrile | cytosol | 3.2.1.118 | - | -
alpha-Aminopropiononitrile aminohydrolase | NH3 + Alanine => 2 H2O + H+ + alpha-Aminopropiononitrile | cytosol | 3.5.5.1 | - | -
nitrilase | NH3 + L-Alanine => 2 H2O + H+ + alpha-Aminopropiononitrile | cytosol | 3.5.5.1 | - | -